AGORA2 Salmonella enterica subsp enterica serovar Enteritidis str 639672 50: Exchange/demand reaction
Organism: Salmonella enterica subsp enterica serovar Enteritidis str 639672 50
207 reactions and 102 genes.

1. Demand for ATP, Cytosolic
   ATP + H2O => ADP + H+ + phosphate  (cytosol)

2. DNA replication
   => DNA replication  (cytosol)
   Genes: SEEE7250_RS29225 and SEEE7250_RS37500 and SEEE7250_RS25210 and SEEE7250_RS41855 and unknown gene and SEEE7250_RS31890 and unknown gene and SEEE7250_RS36275 and unknown gene and SEEE7250_RS36240 and unknown gene and SEEE7250_RS26915 and unknown gene and SEEE7250_RS28445 and SEEE7250_RS25225 and SEEE7250_RS26335 and SEEE7250_RS36415 and SEEE7250_RS30720 and unknown gene and SEEE7250_RS40395 and SEEE7250_RS25215 and unknown gene and SEEE7250_RS31140

3. Protein biosynthesis
   => Protein biosynthesis  (cytosol)
   Genes: SEEE7250_RS33775 and SEEE7250_RS28180 and SEEE7250_RS26990 and SEEE7250_RS38590 and SEEE7250_RS44060 and SEEE7250_RS33760 and SEEE7250_RS41175 and SEEE7250_RS33790 and SEEE7250_RS40620 and SEEE7250_RS33765 and SEEE7250_RS45185 and SEEE7250_RS36750 and SEEE7250_RS33840 and SEEE7250_RS37805 and SEEE7250_RS36410 and SEEE7250_RS43255 and unknown gene and SEEE7250_RS33785 and SEEE7250_RS33705 and SEEE7250_RS30080 and SEEE7250_RS37060 and SEEE7250_RS33890 and SEEE7250_RS28175 and SEEE7250_RS31640 and SEEE7250_RS33800 and (SEEE7250_RS26600 or SEEE7250_RS34050) and SEEE7250_RS33885 and SEEE7250_RS33755 and SEEE7250_RS33715 and SEEE7250_RS41170 and (SEEE7250_RS33730 or SEEE7250_RS31960) and SEEE7250_RS33745 and SEEE7250_RS33780 and SEEE7250_RS33720 and SEEE7250_RS44235 and SEEE7250_RS26890 and SEEE7250_RS45225 and SEEE7250_RS41165 and SEEE7250_RS33805 and SEEE7250_RS41905 and SEEE7250_RS33815 and unknown gene and SEEE7250_RS41160 and SEEE7250_RS24925 and SEEE7250_RS33835 and SEEE7250_RS35570 and SEEE7250_RS36860 and SEEE7250_RS33830 and SEEE7250_RS43960 and SEEE7250_RS31130 and SEEE7250_RS33820 and SEEE7250_RS34915 and SEEE7250_RS0122925 and SEEE7250_RS24940 and SEEE7250_RS41180 and SEEE7250_RS33740 and SEEE7250_RS42210 and SEEE7250_RS34920 and unknown gene and SEEE7250_RS29170 and SEEE7250_RS29760 and SEEE7250_RS37065 and SEEE7250_RS33770 and SEEE7250_RS30070 and SEEE7250_RS33795 and (SEEE7250_RS0123670 or SEEE7250_RS31965) and SEEE7250_RS33725 and SEEE7250_RS33810 and SEEE7250_RS33750 and SEEE7250_RS30065 and unknown gene and SEEE7250_RS43955 and SEEE7250_RS33825 and SEEE7250_RS43240 and SEEE7250_RS33670 and SEEE7250_RS43965 and SEEE7250_RS36855

4. RNA transcription
   => RNA transcription  (cytosol)
   Genes: SEEE7250_RS28965 and SEEE7250_RS25205 and SEEE7250_RS43950 and SEEE7250_RS43245 and SEEE7250_RS36385 and SEEE7250_RS43945 and SEEE7250_RS36420 and unknown genes and SEEE7250_RS33710 and SEEE7250_RS36770 and unknown gene and SEEE7250_RS38085

Boundary reactions, cytosol, leaves the system: 4-Hydroxy-benzyl alcohol; 5-deoxyribose; 5-Methylthio-D-ribose; S-Adenosyl-4-methylthio-2-oxobutanoate; Hydroquinone; Sodium; Biotin; 5-Deoxyadenosine; [ThiS protein].

Boundary reactions, cytosol, both ways: 4,5-dihydroxy-2,3-pentanedione; Produced biomass; 5,6-Dimethylbenzimidazole; Sulfur; Thiocarboxy-[ThiS protein].

Boundary reactions, extracellular space, both ways: (S)-propane-1,2-diol; 1,5-Diaminopentane; 2-Dehydro-3-deoxy-D-gluconate; 2-Demethylmenaquinone 8; (3,4-dihydroxyphenyl)acetate; L-dopa; 3-Hydroxyphenylacetate; 4-Aminobutanoate; 5-Aminosalicylic Acid (Mesalamine); 5-Fluorouracil; 7-Aminoclonazepam; Acetate; N-Acetyl-5-Aminosalicylic Acid; Acetaldehyde; N-acetyl-D-glucosamine; N-Acetylisoniazid; N-acetylneuraminate; Adenine; Adenosylcobalamin; 2-Oxoglutarate; D-alanine; L-alanine; L-alanyl-L-aspartate; L-alanyl-L-glutamine; L-alanyl-L-glutamate; L-alanylglycine; L-alanyl-L-histidine; L-alanyl-L-leucine; L-alanyl-L-threonine; Allantoin; 7-Amino Nitrozepam; L-arabinose; Arbutin; L-arginine; L-aspartate; (R)-3-hydroxybutyrate; benzoate; Benzamide; calcium(2+); Cob(I)alamin; Cob(II)alamin; Cadmium; L-cysteinylglycine; Chloramphenicol; Citrate; Chloride; Carbon dioxide; Co2+; L-Carnitine; cytosine; crotonobetaine; Cu2+; L-cysteine; Clonazepam; Gemcitabine; 2,2-Difluorodeoxyuridine; 5,6-Dihydro-5-fluorouracil; Dimethyl sulfide; Dimethyl sulfoxide; Dopamine; 2-deoxy-D-ribose; Ethanolamine; Ethanol; 5-Fluorocytosine; Fe2+; Fe3+; Ferrichrome; Formate; D-Fructose; L-Fucose 1-phosphate; L-fucose; Fumarate; D-Glucose 6-phosphate; D-Galactose; D-Galactarate; D-Galactonate; galactitol; D-Galacturonate; D-Glucosamine; gamma-butyrobetaine; glycolaldehyde; D-glucose; D-gluconate; D-glucarate(2-); D-glucuronate; L-glutamine; L-glutamate; Glycine; Glycyl-L-asparagine; Glycyl-L-aspartate; glycine betaine; Glycerol; Glycerol 3-phosphate; Gly-Cys; Glycyl-L-glutamine; Glycyl-L-glutamate; Glycylleucine; Glycyl-L-methionine; Glycylphenylalanine; Glycylproline; Glycyl-L-tyrosine; proton; Water; Hydrogen sulfide; Hexadecanoate (n-C16:0); Hg2+; L-histidine; Hypoxanthine; L-Idonate; L-isoleucine; Isoniazid; potassium; D-lactate; L-lactate; L-leucine; L-lysine; L-malate; Maltose; Maltohexaose; maltotriose; D-Mannose; D-Mannose 6-phosphate; mannotriose (beta-1,4); Melibiose; methanol; D-Methionine; L-methionine; L-methionyl-L-alanine; L-methionine-R-sulfoxide; L-Methionine Sulfoxide; magnesium; Mn2+; D-Mannitol; Menaquinone 8; Sodium; Nitrosochloramphenicol; Ammonium; nickel; NMN; Nitrite; Nitrate; Nitrazepam, Benzalin, Neozepam; O2; Oxaloacetate; octadecanoate (n-C18:0); Ornithine; oxalate(2-); Lead; p-Cresol; L-phenylalanine.

Boundary reactions, extracellular space, both ways: Protoheme; hydrogenphosphate; Pimelate; (R)-Pantothenate; Propionate; Diphosphate; Phenylpropanoate; L-proline; Putrescine; Pyruvate; D-ribose; Riboflavin; L-Rhamnose; Salicin; D-glucitol; selenate; selenite; D-serine; L-serine; Siroheme; sulfate; Spermidine; Succinate; Sucrose; Thiamin; L-threonine; trimethylamine; Trimethylamine N-oxide; Trehalose; L-tryptophan; thiosulfate(2-); tetradecanoate (n-C14:0); L-tyrosine; uracil; L-valine; Xanthine; xanthosine; aldehydo-D-xylose; Zinc.

Genes: SEEE7250_RS29225, SEEE7250_RS37500, SEEE7250_RS25210, SEEE7250_RS41855, SEEE7250_RS31890, SEEE7250_RS36275, SEEE7250_RS36240, SEEE7250_RS26915, SEEE7250_RS28445, SEEE7250_RS25225, SEEE7250_RS26335, SEEE7250_RS36415, SEEE7250_RS30720, SEEE7250_RS40395, SEEE7250_RS25215, SEEE7250_RS31140, SEEE7250_RS33775, SEEE7250_RS28180, SEEE7250_RS26990, SEEE7250_RS38590, SEEE7250_RS44060, SEEE7250_RS33760, SEEE7250_RS41175, SEEE7250_RS33790, SEEE7250_RS40620, SEEE7250_RS33765, SEEE7250_RS45185, SEEE7250_RS36750, SEEE7250_RS33840, SEEE7250_RS37805, SEEE7250_RS36410, SEEE7250_RS43255, SEEE7250_RS33785, SEEE7250_RS33705, SEEE7250_RS30080, SEEE7250_RS37060, SEEE7250_RS33890, SEEE7250_RS28175, SEEE7250_RS31640, SEEE7250_RS33800, SEEE7250_RS26600, SEEE7250_RS34050, SEEE7250_RS33885, SEEE7250_RS33755, SEEE7250_RS33715, SEEE7250_RS41170, SEEE7250_RS33730, SEEE7250_RS31960, SEEE7250_RS33745, SEEE7250_RS33780, SEEE7250_RS33720, SEEE7250_RS44235, SEEE7250_RS26890, SEEE7250_RS45225, SEEE7250_RS41165, SEEE7250_RS33805, SEEE7250_RS41905, SEEE7250_RS33815, SEEE7250_RS41160, SEEE7250_RS24925, SEEE7250_RS33835, SEEE7250_RS35570, SEEE7250_RS36860, SEEE7250_RS33830, SEEE7250_RS43960, SEEE7250_RS31130, SEEE7250_RS33820, SEEE7250_RS34915, SEEE7250_RS0122925, SEEE7250_RS24940, SEEE7250_RS41180, SEEE7250_RS33740, SEEE7250_RS42210, SEEE7250_RS34920, SEEE7250_RS29170, SEEE7250_RS29760, SEEE7250_RS37065, SEEE7250_RS33770, SEEE7250_RS30070, SEEE7250_RS33795, SEEE7250_RS0123670, SEEE7250_RS31965, SEEE7250_RS33725, SEEE7250_RS33810, SEEE7250_RS33750, SEEE7250_RS30065, SEEE7250_RS43955, SEEE7250_RS33825, SEEE7250_RS43240, SEEE7250_RS33670, SEEE7250_RS43965, SEEE7250_RS36855, SEEE7250_RS28965, SEEE7250_RS25205, SEEE7250_RS43950, SEEE7250_RS43245, SEEE7250_RS36385, SEEE7250_RS43945, SEEE7250_RS36420, SEEE7250_RS33710, SEEE7250_RS36770, SEEE7250_RS38085